# Nucleotide excision repair - Lactococcus lactis subsp. cremoris MG1363
KEGG pathway llm03420
Organism: Lactococcus lactis subsp. cremoris MG1363 (Prokaryotes > Bacteria > Bacilli > Lactococcus)
The steps and any description are KEGG's general ones. This genome's genes are matched to them by orthology.
Class: Genetic Information Processing > Replication and repair

## Genes
  mfd (llmg_0013): Transcription-repair coupling factor (TRCF) [K03723; EC 5.6.2.4]
  uvrA (llmg_2008): UvrABC system protein A [K03701]
  uvrB (llmg_0534): UvrABC system protein B [K03702]
  uvrC (llmg_1718): excinuclease ABC, C subunit [K03703]
  pcrA (llmg_1445): ATP-dependent DNA helicase [K03657; EC 5.6.2.4]
  polA (llmg_2425): DNA polymerase I [K02335; EC 2.7.7.7]
  ligA (llmg_0444): DNA ligase [K01972; EC 6.5.1.2]
